One subsystem of 694055.4 (emmamglass/ProbioticsAndWomensHealth), a genome-scale metabolic model of Ornithinibacillus contaminans: 21 reactions and 19 genes.
The model file names no subsystems; reactions are grouped by the subsystem or pathway that their identifiers have in BiGG, VMH, KEGG or MetaCyc, so a group may be only a fragment of its pathway.
Identifiers like vne:CFK40_18830 are KEGG genes, often of other species, which seem to stand in for this genome's matching genes.

- 3-Hydroxy-L-kynurenine + H2O => 3-Hydroxyanthranilate + L-Alanine + H+ in the cytosol. 3-Hydroxy-L-kynurenine hydrolase (EC 3.7.1.3), encoded by vne:CFK40_18830.
- 4 O2 + 2 3-Hydroxyanthranilate => 2 O2- + Cinnavalininate + 2 H2O2 + 2 H+ in the cytosol. Hydorogen-peroxide:hydrogen-peroxide oxidoreductase (EC 1.11.1.21, 1.11.1.6), encoded by ocn:CUC15_01960 or siv:SSIL_0912 or ocn:CUC15_03210 or rsa:RSal33209_0845.
- O2 + 3-Hydroxyanthranilate => 2-Amino-3-carboxymuconate semialdehyde in the cytosol. 3-Hydroxyanthranilate:oxygen 3,4-oxidoreductase (decyclizing) (EC 1.13.11.6), no gene assigned.
- 2-Amino-3-carboxymuconate semialdehyde => H2O + H+ + Quinolinate in the cytosol. rxn02989, no gene assigned.
- Indole-3-acetamide + H2O => NH3 + Indoleacetate in the cytosol. Indole Acetamide Hydrolase (EC 3.5.1.4), encoded by fbt:D770_25305 or vhl:BME96_02660 or vei:Veis_0353 or lagg:B0E33_10030.
- Indoleacetaldehyde + H2O + NAD <=> Indoleacetate + NADH + 2 H+ in the cytosol. Indole-3-acetaldehyde:NAD+ oxidoreductase (EC 1.2.1.3), encoded by bha:BH0203 or vne:CFK40_10160.
- 5-Hydroxy-N-formylkynurenine + H2O <=> 5-Hydroxykynurenine + Formate + H+ in the cytosol. Aryl-formylamine amidohydrolase (EC 3.5.1.9), encoded by lao:AOX59_10510.
- H2O + N-Formylkynurenine <=> Formate + H+ + L-Kynurenine in the cytosol. Arylformamidase (EC 3.5.1.9), encoded by lao:AOX59_10510.
- Formylanthranilate + H2O <=> Formate + H+ + Anthranilate in the cytosol. N-Formylanthranilate amidohydrolase (EC 3.5.1.9), encoded by lao:AOX59_10510.
- O2 + Anthranilate + FADH2 => H2O + FAD + 3-Hydroxyanthranilate in the cytosol. Anthranilate,Fad:Oxygen Oxidoreductase (3-Hydroxylating) (EC 1.14.14.8), no gene assigned.
- L-Kynurenine + H2O => Anthranilate + L-Alanine + H+ in the cytosol. L-Kynurenine hydrolase (EC 3.7.1.3), encoded by vne:CFK40_18830.
- o-Aminomuconate + H2O => 4-Oxalocrotonate + NH3 in the cytosol. 2-Aminomuconate Aminohydrolase (EC 3.5.99.5), encoded by sufl:FIL70_14010 or ppw:PputW619_2009.
- Serotonin + Acetyl-CoA => N-Acetylserotonin + CoA + H+ in the cytosol. Acetyl-CoA:aralkylamine N-acetyltransferase (EC 2.3.1.87), encoded by mfo:Metfor_2628 or mpl:Mpal_2108.
- L-Tryptophan + O2 => N-Formylkynurenine in the cytosol. L-tryptophan:oxygen 2,3-oxidoreductase (decyclizing) (EC 1.13.11.11, 1.13.11.52), encoded by vpn:A21D_02336.
- N-Formylkynurenine + H2O => Formylanthranilate + L-Alanine + H+ in the cytosol. Formylkynurenine hydrolase (EC 3.7.1.3), encoded by vne:CFK40_18830.
- NAD + CoA + 2-Oxoadipate <=> NADH + CO2 + Glutaryl-CoA in the cytosol. 2-Oxoadipate Dehydrogenase Complex (EC 1.2.4.2, 1.8.1.4, 2.3.1.61), encoded by vhl:BME96_04025.
- Tryptamine + H2O + O2 => NH3 + H2O2 + Indoleacetaldehyde in the cytosol. Tryptamine:Oxygen Oxidoreductase(Deaminating) (EC 1.4.3.22, 1.4.3.4, 1.4.3.6), encoded by mab:MAB_2659.
- H2O + O2 + Serotonin => NH3 + H2O2 + 5-Hydroxyindoleacetaldehyde in the cytosol. Serotonin Oxidase (EC 1.4.3.4), encoded by mab:MAB_2659.
- 5-Hydroxyindoleacetaldehyde + H2O + NAD <=> 5-Hydroxyindoleacetate + NADH + 2 H+ in the cytosol. 5-Hydroxyindoleacetaldehyde:NAD+ oxidoreductase (EC 1.2.1.3), encoded by bha:BH0203 or vne:CFK40_10160.
- 3-Hydroxykynurenamine + O2 => Quinoline-4,8-diol + NH3 + H2O2 in the cytosol. 3-Hydroxykynurenamine:Oxygen Oxidoreductase(Deaminating)(Flavin-Containing) (EC 1.4.3.4), encoded by mab:MAB_2659.
- 5-Hydroxykynurenamine + O2 => Quinoline-4,6-diol + NH3 + H2O2 in the cytosol. 5-Hydroxykynurenamine:Oxygen Oxidoreductase(Deaminating)(Flavin-Containing) (EC 1.4.3.4), encoded by mab:MAB_2659.

Genes: vne:CFK40_18830, bha:BH0203, vne:CFK40_10160, fbt:D770_25305, vhl:BME96_02660, vei:Veis_0353, lagg:B0E33_10030, ocn:CUC15_01960, siv:SSIL_0912, ocn:CUC15_03210, rsa:RSal33209_0845, lao:AOX59_10510, sufl:FIL70_14010, ppw:PputW619_2009, mfo:Metfor_2628, mpl:Mpal_2108, vpn:A21D_02336, vhl:BME96_04025, mab:MAB_2659

Subsystem: Tryptophan metabolism